Reactions with no subsystem in Cutibacterium acnes J165
Subsystem of AGORA2 Cutibacterium acnes J165, a genome-scale metabolic model of Cutibacterium acnes J165, version 2.01. It holds 23 reactions and 54 genes.

- ADP [cytosol] + 4 H+ [extracellular space] + phosphate [cytosol] -> ATP [cytosol] + H2O [cytosol] + 3 H+ [cytosol]. ATP synthase (four protons for one ATP) (EC 3.6.3.14), encoded by HMPREF9207_RS01980 and (HMPREF9207_RS01990 or WP_002516827.1) and HMPREF9207_RS01985 and unknown gene and HMPREF9207_RS0111635 and unknown genes and HMPREF9207_RS01975 and HMPREF9207_RS01970. MetaNetX MNXR81785.
- 2 Ferrocytochrome C + 2 H+ + 0.5 O2 -> 2 Ferricytochrome c + H2O in the cytosol. cytochrome-c oxidase (2 protons) (EC 1.9.3.1), encoded by HMPREF9207_RS0110975 or HMPREF9207_RS09555 or HMPREF9207_RS09510. MetaNetX MNXR68605.
- 2 Ferrocytochrome C [cytosol] + 6 H+ [cytosol] + 0.5 O2 [cytosol] -> 2 Ferricytochrome c [cytosol] + H2O [cytosol] + 4 H+ [extracellular space]. cytochrome-c oxidase (H+/e- = 2) (EC 1.9.3.1), encoded by unknown gene and HMPREF9207_RS09510 and HMPREF9207_RS0110975 and HMPREF9207_RS09555. MetaNetX MNXR80471.
- 2 H+ [cytosol] + 0.5 O2 [cytosol] + Ubiquinol-8 [cytosol] -> H2O [cytosol] + 2 H+ [extracellular space] + Ubiquinone-8 [cytosol]. cytochrome oxidase bd (ubiquinol-8: 2 protons) (EC 1.10.3.14), encoded by 679195.3.2177.peg or 679195.3.2178.peg. MetaNetX MNXR55178.
- 2 Fe2+ + H+ + NAD+ <-> 2 Fe3+ + NADH in the cytosol. Fe2 NAD oxidoreductase, encoded by HMPREF9207_RS04535. MetaNetX MNXR7459.
- 0.0079397 10-Formyltetrahydrofolate + 0.0079397 2-Demethylmenaquinone 8 + 0.0079397 5-Methyltetrahydrofolate + 0.0079397 acyl carrier protein + 0.0018061 Peptidoglycan polymer (n subunits) + 0.0079397 Adenosylcobalamin + 0.0018061 Anteisoheptadecanoyllipoteichoic acid (n=24), linked, unsubstituted + 0.0018061 Anteisoheptadecanoyllipoteichoic acid (n=24), linked, N-acetyl-D-glucosamine + 0.0018061 Anteisoheptadecanoyllipoteichoic acid (n=24), linked, D-alanine substituted + 0.0018061 Anteisoheptadecanoyllipoteichoic acid (n=24), linked, glucose substituted + 0.26756 L-alanine + 0.0079397 S-Adenosyl-L-methionine + 0.1934 L-arginine + 0.14833 L-asparagine + 0.14833 L-aspartate + 41.2914 ATP + 0.0079397 calcium(2+) + 0.0079397 Chloride + 0.0085871 cardiolipin (tetraoctadecanoyl, n-C18:0) + 0.0085871 cardiolipin (14-methyl-hexadecanoyl, anteiso-C17) + 0.0085871 cardiolipin (15-methyl-hexadecanoyl, iso-C17) + 0.0079397 CoA + 0.0079397 Co2+ + 0.026124 CTP + 0.0079397 Cu2+ + 0.056954 L-cysteine + 0.010748 dATP + 0.016122 dCTP + 0.016122 dGTP + DNA replication + 0.010748 dTTP + 0.0079397 FAD + 0.0079397 Fe2+ + 0.0079397 Fe3+ + 0.261 L-glutamine + 0.261 L-glutamate + 0.40933 Glycine + 0.0018061 glycerol teichoic acid (n=45), linked, unsubstituted + 0.0018061 glycerol teichoic acid (n=45), linked, D-ala substituted + 0.0018061 glycerol teichoic acid (n=45), linked, glucose substituted + 0.0079397 Reduced glutathione + 0.042403 GTP + 41.257 H+ + 0.081948 L-histidine + 0.0018061 Isoheptadecanoyllipoteichoic acid (n=24), linked, unsubstituted + 0.0018061 Isoheptadecanoyllipoteichoic acid (n=24), linked, N-acetyl-D-glucosamine + 0.0018061 Isoheptadecanoyllipoteichoic acid (n=24), linked, D-alanine substituted + 0.0018061 Isoheptadecanoyllipoteichoic acid (n=24), linked, glucose substituted + 0.27043 L-isoleucine + 0.0079397 potassium + 0.34746 L-leucine + 0.3237 L-lysine + 0.1135 L-methionine + 0.0079397 magnesium + 0.0079397 Mn2+ + 0.0079397 Menaquinone 8 + 0.0079397 NAD+ + 0.0079397 NADP+ + 0.0085871 phosphatidylethanolamine (dioctadecanoyl, n-C18:0) + 0.0085871 Phosphatidylethanolamine (14-methyl-hexadecanoyl, anteiso-C17) + 0.0085871 Phosphatidylethanolamine (15-methyl-hexadecanoyl, iso-C17) + 0.0085871 Phosphatidylglycerol (dioctadecanoyl, n-C18:0) + 0.0085871 Phosphatidylglycerol (14-methyl-hexadecanoyl, anteiso-C17) + 0.0085871 Phosphatidylglycerol (15-methyl-hexadecanoyl, iso-C17) + 0.17619 L-phenylalanine + 0.0079397 Protoheme + 0.16103 L-proline + Protein biosynthesis + 0.0079397 Putrescine + 0.0079397 Pyridoxal 5-phosphate + 0.0079397 Ubiquinone-8 + 0.0079397 Riboflavin + RNA transcription + 0.21675 L-serine + 0.0079397 Siroheme + 0.0079397 sulfate + 0.0079397 Spermidine + 0.0018061 Stearoyllipoteichoic acid (n=24), linked, unsubstituted + 0.0018061 Stearoyllipoteichoic acid (n=24), linked, N-acetyl-D-glucosamine + 0.0018061 Stearoyllipoteichoic acid (n=24), linked, D-alanine substituted + 0.0018061 Stearoyllipoteichoic acid (n=24), linked, glucose substituted + 0.0018061 minor teichoic acid (acetylgalactosamine glucose phosphate, n=30) + 0.0079397 5,6,7,8-Tetrahydrofolate + 0.0079397 Thiamine diphosphate + 0.18684 L-threonine + 0.054496 L-tryptophan + 0.11104 L-tyrosine + 0.0018061 Undecaprenyl diphosphate + 0.001806 UDP-D-glucuronate + 0.028225 UTP + 0.30772 L-valine + 0.0079397 Zinc -> 0.0072242 Peptidoglycan polymer (n-1 subunits) + 41.257 ADP + 0.0079397 apoprotein + Produced biomass + 0.0079397 Cobinamide + 0.0079397 5,6-Dimethylbenzimidazole + 45.354 H2O + 41.2491 phosphate + 0.18489 Diphosphate in the cytosol. bio1, no gene assigned.
- H+ + NADH + Riboflavin -> NAD+ + Reduced riboflavin in the cytosol. flavin reductase (NAD) (EC 1.5.1.36, 1.5.1.41), encoded by HMPREF9207_RS06270. MetaNetX MNXR82867.
- Hydrogen [cytosol] + 2 H+ [cytosol] + Ubiquinone-8 [cytosol] -> 2 H+ [extracellular space] + Ubiquinol-8 [cytosol]. hydrogenase (ubiquinone-8: 2 protons) (EC 1.12.99.6), encoded by unknown genes and HMPREF9207_RS00880 and unknown genes. MetaNetX MNXR69266.
- H+ + NADH + Ubiquinone-8 -> NAD+ + Ubiquinol-8 in the cytosol. NADH dehydrogenase (ubiquinone-8 ) (EC 1.6.5.3), encoded by WP_002516088.1 or WP_002515932.1 or WP_002516075.1 or WP_002516021.1 or HMPREF9207_RS06420 or WP_002517111.1. MetaNetX MNXR83430.
- 4.5 H+ [cytosol] + NADH [cytosol] + Ubiquinone-8 [cytosol] -> 3.5 H+ [extracellular space] + NAD+ [cytosol] + Ubiquinol-8 [cytosol]. NADH dehydrogenase (ubiquinone-8 & 3.5 protons) (EC 1.6.5.3), encoded by (HMPREF9207_RS05550 or HMPREF9207_RS08970) and HMPREF9207_RS08995 and (HMPREF9207_RS05560 or HMPREF9207_RS09005) and HMPREF9207_RS08990 and (HMPREF9207_RS00435 or HMPREF9207_RS08980) and HMPREF9207_RS08985 and HMPREF9207_RS09010 and (HMPREF9207_RS05555 or HMPREF9207_RS08975) and HMPREF9207_RS09020 and HMPREF9207_RS09000 and HMPREF9207_RS09025 and HMPREF9207_RS09015 and HMPREF9207_RS09030 and HMPREF9207_RS08965. MetaNetX MNXR83431.
- 2 H+ [cytosol] + Nitrate [cytosol] + Ubiquinol-8 [cytosol] -> H2O [cytosol] + 2 H+ [extracellular space] + Nitrite [cytosol] + Ubiquinone-8 [cytosol]. Nitrate reductase (Ubiquinol-8) (EC 1.7.99.4), encoded by 679195.3.1813_3.peg or 679195.3.1814_4.peg or 679195.3.1815_2.peg or 679195.3.1816_1.peg. MetaNetX MNXR55771.
- Glycerol 3-phosphate + Chinone <-> Dihydroxyacetone phosphate + Hydroquinone in the cytosol. sn-glycerol 3-phosphate:quinone oxidoreductase, encoded by WP_002516474.1.
- 4 H+ [cytosol] + Menaquinol 8 [cytosol] + 0.5 O2 [cytosol] -> H2O [cytosol] + 4 H+ [extracellular space] + Menaquinone 8 [cytosol]. Cytochrome oxidase, proton pump (Menaquinol) (EC 1.10.3.12), encoded by 679195.3.285_5.peg or 679195.3.286_6.peg or 679195.3.287_8.peg or 679195.3.298_7.peg.
- H+ + Menaquinone 8 + NADH -> Menaquinol 8 + NAD+ in the cytosol. NADH dehydrogenase (menaquinone-8 & 0 protons) (EC 1.6.5.3), encoded by WP_002517111.1 or HMPREF9207_RS06420 or WP_002516021.1 or WP_002516075.1 or WP_002515932.1 or WP_002516088.1. MetaNetX MNXR83428.
- 2 H+ [cytosol] + Menaquinol 8 [cytosol] + 0.5 O2 [cytosol] -> H2O [cytosol] + 2 H+ [extracellular space] + Menaquinone 8 [cytosol]. cytochrome oxidase bd (menaquinol-8: 2 protons) (EC 1.10.3.12), encoded by 679195.3.2177.peg or 679195.3.2178.peg. MetaNetX MNXR68616.
- Dimethyl sulfoxide + Menaquinol 8 -> Dimethyl sulfide + H2O + Menaquinone 8 in the cytosol. Dimethyl sulfoxide reductase (Menaquinol 8) (EC 1.8.5.3), encoded by HMPREF9207_RS02565 and HMPREF9207_RS02555 and HMPREF9207_RS02560. MetaNetX MNXR26703.
- Dimethyl sulfoxide [extracellular space] + Menaquinol 8 [cytosol] -> Dimethyl sulfide [extracellular space] + H2O [extracellular space] + Menaquinone 8 [cytosol]. Dimethyl sulfoxide reductase (Menaquinol), encoded by 679195.3.1821_19.peg or 679195.3.1822_17.peg or 679195.3.1823_13.peg.
- 2 H+ [cytosol] + Menaquinol 8 [cytosol] + Nitrate [cytosol] -> H2O [cytosol] + 2 H+ [extracellular space] + Menaquinone 8 [cytosol] + Nitrite [cytosol]. Nitrate reductase (Menaquinol-8) (EC 1.7.99.4), encoded by 679195.3.1813_3.peg or 679195.3.1814_4.peg or 679195.3.1815_2.peg or 679195.3.1816_1.peg. MetaNetX MNXR69545.
- H+ + Menaquinol 8 + Trimethylamine N-oxide -> H2O + Menaquinone 8 + trimethylamine in the cytosol. Trimethylamine N-oxide reductase (menaquinol 8) (EC 1.6.6.9), encoded by HMPREF9207_RS02565 and HMPREF9207_RS02555 and HMPREF9207_RS02560. MetaNetX MNXR26708.
- 2-Demethylmenaquinol 8 + Dimethyl sulfoxide -> 2-Demethylmenaquinone 8 + Dimethyl sulfide + H2O in the cytosol. Dimethyl sulfoxide reductase (Demethylmenaquinol 8) (EC 1.8.5.3), encoded by HMPREF9207_RS02565 and HMPREF9207_RS02560 and HMPREF9207_RS02555. MetaNetX MNXR26772.
- 2-Demethylmenaquinone 8 + H+ + NADH -> 2-Demethylmenaquinol 8 + NAD+ in the cytosol. NADH dehydrogenase (demethylmenaquinone-8 & 0 protons) (EC 1.6.5.3), encoded by HMPREF9207_RS06420 or WP_002516021.1 or WP_002517111.1 or WP_002515932.1 or WP_002516088.1 or WP_002516075.1. MetaNetX MNXR26765.
- 2-Demethylmenaquinol 8 [cytosol] + Dimethyl sulfoxide [extracellular space] -> 2-Demethylmenaquinone 8 [cytosol] + Dimethyl sulfide [extracellular space] + H2O [extracellular space]. Dimethyl sulfoxide reductase (2-demethylmenaquinone), encoded by 679195.3.1821_19.peg or 679195.3.1822_17.peg or 679195.3.1823_13.peg.
- 2-Demethylmenaquinol 8 + H+ + Trimethylamine N-oxide -> 2-Demethylmenaquinone 8 + H2O + trimethylamine in the cytosol. Trimethylamine N-oxide reductase (demethylmenaquinol 8) (EC 1.6.6.9), encoded by HMPREF9207_RS02555 and HMPREF9207_RS02560 and HMPREF9207_RS02565. MetaNetX MNXR26771.